Transport, Outer Membrane Porin in Escherichia coli str. K-12 substr. MG1655 (part 2 of 2)
Subsystem of m9-EX_fru_e10.0Context_Model (extrevaro/e-merlin), a genome-scale metabolic model of Escherichia coli str. K-12 substr. MG1655. It holds 270 reactions and 7 genes.
The model file names no subsystems; reactions are grouped by the subsystem or pathway that their identifiers have in BiGG, VMH, KEGG or MetaCyc, so a group may be only a fragment of its pathway.

- Glycerol 2-phosphate [extracellular space] ⇌ Glycerol 2-phosphate [periplasm]. Glycerol-2-phosphate transport via diffusion (extracellular to periplasm), encoded by phoE or ompF or ompN or ompC.
- Glycerol 3-phosphate [extracellular space] ⇌ Glycerol 3-phosphate [periplasm]. Glycerol-3-phosphate transport via diffusion (extracellular to periplasm), encoded by phoE or ompF or ompN or ompC.
- (R)-Glycerate [extracellular space] ⇌ (R)-Glycerate [periplasm]. D-glycerate transport via diffusion (extracellular to periplasm), encoded by phoE or ompF or ompN or ompC.
- GTP C10H12N5O14P3 [extracellular space] ⇌ GTP C10H12N5O14P3 [periplasm]. GTP transport via diffusion (extracellular to periplasm), encoded by phoE or ompF or ompN or ompC.
- Hydrogen peroxide [extracellular space] ⇌ Hydrogen peroxide [periplasm]. Hydrogen peroxide transport via diffusion (external), encoded by phoE or ompF or ompN or ompC.
- H2O [extracellular space] ⇌ H2O [periplasm]. H2O transport via diffusion (extracellular to periplasm), encoded by phoE or ompF or ompA or ompG or ompN or ompC or ompL (can also be spontaneous).
- Glycolate C2H3O3 [extracellular space] ⇌ Glycolate C2H3O3 [periplasm]. Glycolate transport via diffusion (extracellular to periplasm), encoded by phoE or ompF or ompN or ompC.
- Glycerol [extracellular space] ⇌ Glycerol [periplasm]. Glycerol transport via diffusion (extracellular to periplasm), encoded by phoE or ompF or ompN or ompC.
- Hydrogen sulfide [extracellular space] ⇌ Hydrogen sulfide [periplasm]. H2s transport via diffusion (extracellular to periplasm), encoded by phoE or ompF or ompN or ompC.
- Hydrogen [extracellular space] ⇌ Hydrogen [periplasm]. Hydrogen transport via diffusion (extracellular to periplasm), encoded by phoE or ompF or ompN or ompC.
- 3-hydroxycinnamic acid [extracellular space] ⇌ 3-hydroxycinnamic acid [periplasm]. 3-hydroxycinnamic acid transport via diffusion (extracellular to periplasm), encoded by phoE or ompF or ompN or ompC.
- Glycine [extracellular space] ⇌ Glycine [periplasm]. Glycine transport via diffusion (extracellular to periplasm), encoded by phoE or ompF or ompN or ompC.
- GMP C10H12N5O8P [extracellular space] ⇌ GMP C10H12N5O8P [periplasm]. GMP transport via diffusion (extracellular to periplasm), encoded by phoE or ompF or ompN or ompC.
- Mercury charged 2 Hg [extracellular space] ⇌ Mercury charged 2 Hg [periplasm]. Mercury (Hg+2) transport via diffusion (extracellular to periplasm), encoded by phoE or ompF or ompN or ompC.
- L-Histidine [extracellular space] ⇌ L-Histidine [periplasm]. L-histidine transport via diffusion (extracellular to periplasm), encoded by phoE or ompF or ompN or ompC.
- L-Homoserine [extracellular space] ⇌ L-Homoserine [periplasm]. L-homoserine transport via diffusion (extracellular to periplasm), encoded by phoE or ompF or ompN or ompC.
- Guanosine [extracellular space] ⇌ Guanosine [periplasm]. Guanosine transport via diffusion (extracellular to periplasm), encoded by phoE or ompF or ompN or ompC.
- Oxidized glutathione [extracellular space] ⇌ Oxidized glutathione [periplasm]. Glutathione (ox) transport via diffusion (extracellular to periplasm), encoded by phoE or ompF or ompN or ompC.
- 3-(3-hydroxy-phenyl)propionate [extracellular space] ⇌ 3-(3-hydroxy-phenyl)propionate [periplasm]. 3-(3-hydroxyphenyl)propionate transport via diffusion (extracellular to periplasm), encoded by phoE or ompF or ompN or ompC.
- Reduced glutathione [extracellular space] ⇌ Reduced glutathione [periplasm]. Glutathione transport via diffusion (extracellular to periplasm), encoded by phoE or ompF or ompN or ompC.
- Hexanoate (n-C6:0) [extracellular space] ⇌ Hexanoate (n-C6:0) [periplasm]. Hexanoate transport via diffusion (extracellular to periplasm), encoded by phoE or ompF or ompN or ompC.
- Isethionic acid [extracellular space] ⇌ Isethionic acid [periplasm]. Isethionate transport via diffusion (extracellular to periplasm), encoded by phoE or ompF or ompN or ompC.
- Hypoxanthine [extracellular space] ⇌ Hypoxanthine [periplasm]. Hypoxanthine transport via diffusion (extracellular to periplasm), encoded by phoE or ompF or ompN or ompC.
- H+ [extracellular space] ⇌ H+ [periplasm]. Proton transport via diffusion (extracellular to periplasm), encoded by phoE or ompF or ompN or ompC.
- Potassium [extracellular space] ⇌ Potassium [periplasm]. Potassium transport via diffusion (extracellular to periplasm), encoded by phoE or ompF or ompN or ompC.
- L-Lactate [extracellular space] ⇌ L-Lactate [periplasm]. L-lactate transport via diffusion (extracellular to periplasm), encoded by phoE or ompF or ompN or ompC.
- L-alanine-D-glutamate [extracellular space] ⇌ L-alanine-D-glutamate [periplasm]. L-alanyl-D-glutamate transport via diffusion (extracellular to periplasm), encoded by phoE or ompF or ompN or ompC.
- L-Idonate [extracellular space] ⇌ L-Idonate [periplasm]. L-idonate transport via diffusion (extracellular to periplasm), encoded by phoE or ompF or ompN or ompC.
- Lipoate [extracellular space] ⇌ Lipoate [periplasm]. Lipoate transport via diffusion (extracellular to periplasm), encoded by phoE or ompF or ompN or ompC.
- L-alanine-L-glutamate [extracellular space] ⇌ L-alanine-L-glutamate [periplasm]. L-alanyl-L-glutamate transport via diffusion (extracellular to periplasm), encoded by phoE or ompF or ompN or ompC.
- L-Isoleucine [extracellular space] ⇌ L-Isoleucine [periplasm]. L-isoleucine transport via diffusion (extracellular to periplasm), encoded by phoE or ompF or ompN or ompC.
- IMP C10H11N4O8P [extracellular space] ⇌ IMP C10H11N4O8P [periplasm]. IMP transport via diffusion (extracellular to periplasm), encoded by phoE or ompF or ompN or ompC.
- Indole [extracellular space] ⇌ Indole [periplasm]. Indole transport via diffusion (extracellular to periplasm), encoded by phoE or ompF or ompN or ompC.
- Myo-Inositol [extracellular space] ⇌ Myo-Inositol [periplasm]. Inositol transport via diffusion (extracellular to periplasm), encoded by phoE or ompF or ompN or ompC.
- Lactose C12H22O11 [extracellular space] ⇌ Lactose C12H22O11 [periplasm]. Lactose transport via diffusion (extracellular to periplasm), encoded by phoE or ompF or ompN or ompC.
- L-Leucine [extracellular space] ⇌ L-Leucine [periplasm]. L-leucine transport via diffusion (extracellular to periplasm), encoded by phoE or ompF or ompN or ompC.
- L-Lysine [extracellular space] ⇌ L-Lysine [periplasm]. L-lysine transport via diffusion (extracellular to periplasm), encoded by phoE or ompF or ompN or ompC.
- L-Lyxose [extracellular space] ⇌ L-Lyxose [periplasm]. L-Lyxose transport via diffusion (extracellular to periplasm), encoded by phoE or ompF or ompN or ompC.
- D-Malate [extracellular space] ⇌ D-Malate [periplasm]. D-Malate transport via diffusion (extracellular to periplasm), encoded by phoE or ompF or ompN or ompC.
- Melibiose C12H22O11 [extracellular space] ⇌ Melibiose C12H22O11 [periplasm]. Melibiose transport via diffusion (extracellular to periplasm), encoded by phoE or ompF or ompN or ompC.
- Methanol [extracellular space] ⇌ Methanol [periplasm]. Methanol transport via diffusion (extracellular to periplasm), encoded by phoE or ompF or ompN or ompC.
- D-Methionine [extracellular space] ⇌ D-Methionine [periplasm]. D-methionine transport via diffusion (extracellular to periplasm), encoded by phoE or ompF or ompN or ompC.
- L-Methionine Sulfoxide [extracellular space] ⇌ L-Methionine Sulfoxide [periplasm]. L-methionine S-oxide diffusion (extracellular), encoded by phoE or ompF or ompN or ompC.
- L-Malate [extracellular space] ⇌ L-Malate [periplasm]. Malate transport via diffusion (extracellular to periplasm), encoded by phoE or ompF or ompN or ompC.
- L-methionine-R-sulfoxide [extracellular space] ⇌ L-methionine-R-sulfoxide [periplasm]. L-methionine R-oxide diffusion (extracellular), encoded by phoE or ompF or ompN or ompC.
- D-Mannose 6-phosphate [extracellular space] ⇌ D-Mannose 6-phosphate [periplasm]. Mannose 6-phosphate transport via diffusion (extracellular to periplasm), encoded by phoE or ompF or ompN or ompC.
- 2(alpha-D-Mannosyl)-D-glycerate [extracellular space] ⇌ 2(alpha-D-Mannosyl)-D-glycerate [periplasm]. 2-O-alpha-mannosyl-D-glycerate transport via diffusion (extracellular to periplasm), encoded by phoE or ompF or ompN or ompC.
- L-Methionine [extracellular space] ⇌ L-Methionine [periplasm]. L-methionine transport via diffusion (extracellular to periplasm), encoded by phoE or ompF or ompN or ompC.
- D-Mannose [extracellular space] ⇌ D-Mannose [periplasm]. D-mannose transport via diffusion (extracellular to periplasm), encoded by phoE or ompF or ompN or ompC.
- Magnesium [extracellular space] ⇌ Magnesium [periplasm]. Magnesium (Mg+2) transport via diffusion (extracellular to periplasm), encoded by phoE or ompF or ompN or ompC.
- Minocycline [extracellular space] ⇌ Minocycline [periplasm]. Minocycline transport via diffusion (extracellular to periplasm), encoded by phoE or ompF or ompN or ompC.
- S-Methyl-L-methionine [extracellular space] ⇌ S-Methyl-L-methionine [periplasm]. S-methyl-L-methionine transport via diffusion (extracellular to periplasm), encoded by phoE or ompF or ompN or ompC.
- Molybdate [extracellular space] ⇌ Molybdate [periplasm]. Molybdate transport via diffusion (extracellular to periplasm), encoded by phoE or ompF or ompN or ompC.
- D-Mannitol [extracellular space] ⇌ D-Mannitol [periplasm]. Mannitol transport via diffusion (extracellular to periplasm), encoded by phoE or ompF or ompN or ompC.
- Manganese [extracellular space] ⇌ Manganese [periplasm]. Manganese (Mn+2) transport via diffusion (extracellular to periplasm), encoded by phoE or ompF or ompN or ompC.
- Ammonium [extracellular space] ⇌ Ammonium [periplasm]. Ammonia transport via diffusion (extracellular to periplasm), encoded by phoE or ompF or ompN or ompC.
- Methanesulfonate [extracellular space] ⇌ Methanesulfonate [periplasm]. Methanesulfonate transport via diffusion (extracellular to periplasm), encoded by phoE or ompF or ompN or ompC.
- Nitrous oxide [extracellular space] ⇌ Nitrous oxide [periplasm]. Nitrious oxide transport via diffusion (extracellular to periplasm), encoded by phoE or ompF or ompN or ompC.
- Nickel [extracellular space] ⇌ Nickel [periplasm]. Nickel transport via diffusion (extracellular to periplasm), encoded by phoE or ompF or ompN or ompC.
- Nicotinate [extracellular space] ⇌ Nicotinate [periplasm]. Nicotinic acid transport via diffusion (extracellular to periplasm), encoded by phoE or ompF or ompN or ompC.
- NMN C11H14N2O8P [extracellular space] ⇌ NMN C11H14N2O8P [periplasm]. NMN transport via diffusion (extracellular to periplasm), encoded by phoE or ompF or ompN or ompC.
- Nitrite [extracellular space] ⇌ Nitrite [periplasm]. Nitrite transport via diffusion (extracellular to periplasm), encoded by phoE or ompF or ompN or ompC.
- Nitrate [extracellular space] ⇌ Nitrate [periplasm]. Nitrate transport via diffusion (extracellular to periplasm), encoded by phoE or ompF or ompN or ompC.
- Sodium [extracellular space] ⇌ Sodium [periplasm]. Sodium transport via diffusion (extracellular to periplasm), encoded by phoE or ompF or ompN or ompC.
- Nitric oxide [extracellular space] ⇌ Nitric oxide [periplasm]. Nitric oxide transport via diffusion (extracellular to periplasm), encoded by phoE or ompF or ompN or ompC.
- Ornithine [extracellular space] ⇌ Ornithine [periplasm]. Ornithine transport via diffusion (extracellular to periplasm), encoded by phoE or ompF or ompN or ompC.
- Orotate C5H3N2O4 [extracellular space] ⇌ Orotate C5H3N2O4 [periplasm]. Orotate transport via diffusion (extracellular to periplasm), encoded by phoE or ompF or ompN or ompC.
- Phenylacetaldehyde [extracellular space] ⇌ Phenylacetaldehyde [periplasm]. Phenethylacetaldehyde transport via diffusion (extracellular to periplasm), encoded by phoE or ompF or ompN or ompC.
- Superoxide anion [extracellular space] ⇌ Superoxide anion [periplasm]. Superoxide anion transport via diffusion (extracellular to periplasm), encoded by phoE or ompF or ompN or ompC.
- O2 [extracellular space] ⇌ O2 [periplasm]. Oxygen transport via diffusion (extracellular to periplasm), encoded by phoE or ompF or ompN or ompC.
- Octanoate (n-C8:0) [extracellular space] ⇌ Octanoate (n-C8:0) [periplasm]. Octanoate transport via diffusion (extracellular to periplasm), encoded by phoE or ompF or ompN or ompC.
- Phenethylamine [extracellular space] ⇌ Phenethylamine [periplasm]. Phenethylamine transport via diffusion (extracellular to periplasm), encoded by phoE or ompF or ompN or ompC.
- L-Phenylalanine [extracellular space] ⇌ L-Phenylalanine [periplasm]. L-phenylalanine transport via diffusion (extracellular to periplasm), encoded by phoE or ompF or ompN or ompC.
- Phosphate [extracellular space] ⇌ Phosphate [periplasm]. Phosphate transport via diffusion (extracellular to periplasm), encoded by phoE or ompF or ompN or ompC.
- (R)-Pantothenate [extracellular space] ⇌ (R)-Pantothenate [periplasm]. Pantothenate transport via diffusion (extracellular to periplasm), encoded by phoE or ompF or ompN or ompC.
- Propanal [extracellular space] ⇌ Propanal [periplasm]. Propanal transport via diffusion (extracellular to periplasm), encoded by phoE or ompF or ompN or ompC.
- Propionate (n-C3:0) [extracellular space] ⇌ Propionate (n-C3:0) [periplasm]. Propionate transport via diffusion, encoded by phoE or ompF or ompN or ompC.
- Pyridoxal [extracellular space] ⇌ Pyridoxal [periplasm]. Pyridoxal transport via diffusion (extracellular), encoded by phoE or ompF or ompN or ompC.
- Phenylpropanoate [extracellular space] ⇌ Phenylpropanoate [periplasm]. 3-phenylpropionate transport via diffusion (extracellular to periplasm), encoded by phoE or ompF or ompN or ompC.
- Phosphonate [extracellular space] ⇌ Phosphonate [periplasm]. Phosphonate transport via diffusion (extracellular to periplasm), encoded by phoE or ompF or ompN or ompC.
- L-Prolinylglycine [extracellular space] ⇌ L-Prolinylglycine [periplasm]. L-Prolinylglycine transport via diffusion (extracellular to periplasm), encoded by phoE or ompF or ompN or ompC.
- L-Proline [extracellular space] ⇌ L-Proline [periplasm]. L-proline transport via diffusion (extracellular to periplasm), encoded by phoE or ompF or ompN or ompC.
- Psicoselysine [extracellular space] ⇌ Psicoselysine [periplasm]. Psicoselysine transporter via diffusion (extracellular), encoded by phoE or ompF or ompN or ompC.
- D-Sorbitol [extracellular space] ⇌ D-Sorbitol [periplasm]. D-sorbitol transport via diffusion (extracellular to periplasm), encoded by phoE or ompF or ompN or ompC.
- O-Phospho-L-serine [extracellular space] ⇌ O-Phospho-L-serine [periplasm]. Phospho-L-serine transport via diffusion (extracellular to periplasm), encoded by phoE or ompF or ompN or ompC.
- Selenate [extracellular space] ⇌ Selenate [periplasm]. Selenate transport via diffusion (extracellular to periplasm), encoded by phoE or ompF or ompN or ompC.
- Pyruvate [extracellular space] ⇌ Pyruvate [periplasm]. Pyruvate transport via diffusion (extracellular to periplasm), encoded by phoE or ompF or ompN or ompC.
- L-Serine [extracellular space] ⇌ L-Serine [periplasm]. L-serine transport via diffusion (extracellular to periplasm), encoded by phoE or ompF or ompN or ompC.
- Putrescine [extracellular space] ⇌ Putrescine [periplasm]. Putrescine transport via diffusion (extracellular to periplasm), encoded by phoE or ompF or ompN or ompC.
- Quinate [extracellular space] ⇌ Quinate [periplasm]. Quinate transport via diffusion (extracellular to periplasm), encoded by phoE or ompF or ompN or ompC.
- Shikimate [extracellular space] ⇌ Shikimate [periplasm]. Shikimate transport via diffusion (extracellular to periplasm), encoded by phoE or ompF or ompN or ompC.
- Selenite [extracellular space] ⇌ Selenite [periplasm]. Selenite transport via diffusion (extracellular to periplasm), encoded by phoE or ompF or ompN or ompC.
- Sulfur dioxide [extracellular space] ⇌ Sulfur dioxide [periplasm]. SO2 transport via diffusion (extracellular to periplasm), encoded by phoE or ompF or ompN or ompC.
- Sulfite [extracellular space] ⇌ Sulfite [periplasm]. Sulfite transport via diffusion (extracellular to periplasm), encoded by phoE or ompF or ompN or ompC.
- Sulfate [extracellular space] ⇌ Sulfate [periplasm]. Sulfate transport via diffusion (extracellular to periplasm), encoded by phoE or ompF or ompN or ompC.
- Pyridoxamine [extracellular space] ⇌ Pyridoxamine [periplasm]. Pyridoxamine transport via diffusion (extracellular), encoded by phoE or ompF or ompN or ompC.
- Pyridoxine [extracellular space] ⇌ Pyridoxine [periplasm]. Pyridoxine transport via diffusion (extracellular), encoded by phoE or ompF or ompN or ompC.
- Spermidine [extracellular space] ⇌ Spermidine [periplasm]. Spermidine transport via diffusion (extracellular to periplasm), encoded by phoE or ompF or ompN or ompC.
- Thiamin [extracellular space] ⇌ Thiamin [periplasm]. Thiamine transport via diffusion (extracellular to periplasm), encoded by phoE or ompF or ompN or ompC.
- L-Threonine O-3-phosphate [extracellular space] ⇌ L-Threonine O-3-phosphate [periplasm]. Phospho-L-threonine transport via diffusion (extracellular to periplasm), encoded by phoE or ompF or ompN or ompC.
- Succinate [extracellular space] ⇌ Succinate [periplasm]. Succinate transport via diffusion (extracellular to periplasm), encoded by phoE or ompF or ompN or ompC.
- L-Threonine [extracellular space] ⇌ L-Threonine [periplasm]. L-threonine transport via diffusion (extracellular to periplasm), encoded by phoE or ompF or ompN or ompC.
- Sucrose C12H22O11 [extracellular space] ⇌ Sucrose C12H22O11 [periplasm]. Sucrose transport transport via diffusion (extracellular to periplasm), encoded by phoE or ompF or ompN or ompC.
- Thymine C5H6N2O2 [extracellular space] ⇌ Thymine C5H6N2O2 [periplasm]. Thymine transport via diffusion (extracellular to periplasm), encoded by phoE or ompF or ompN or ompC.
- Alpha-D-Ribose 5-phosphate [extracellular space] ⇌ Alpha-D-Ribose 5-phosphate [periplasm]. Ribose 5-phosphate transport via diffusion (extracellular to periplasm), encoded by phoE or ompF or ompN or ompC.
- Trimethylamine N-oxide [extracellular space] ⇌ Trimethylamine N-oxide [periplasm]. Trimethylamine N-oxide transport via diffusion (extracellular to periplasm), encoded by phoE or ompF or ompN or ompC.
- Sulfoacetate [extracellular space] ⇌ Sulfoacetate [periplasm]. Sulfoaceate transport via diffusion (extracellular to periplasm), encoded by phoE or ompF or ompN or ompC.
- D-tartrate [extracellular space] ⇌ D-tartrate [periplasm]. D-tartrate transport via diffusion (extracellular to periplasm), encoded by phoE or ompF or ompN or ompC.
- Trimethylamine [extracellular space] ⇌ Trimethylamine [periplasm]. Trimethylamine transport via diffusion (extracellular to periplasm), encoded by phoE or ompF or ompN or ompC.
- L-tartrate [extracellular space] ⇌ L-tartrate [periplasm]. Tartrate transport via diffusion (extracellular to periplasm), encoded by phoE or ompF or ompN or ompC.
- Taurine C2H7NO3S [extracellular space] ⇌ Taurine C2H7NO3S [periplasm]. Taurine transport via diffusion (extracellular to periplasm), encoded by phoE or ompF or ompN or ompC.
- Thiocyanate [extracellular space] ⇌ Thiocyanate [periplasm]. Thiocyanate transport via diffusion (extracellular to periplasm), encoded by phoE or ompF or ompN or ompC.
- Trehalose [extracellular space] ⇌ Trehalose [periplasm]. Trehalose transport via diffusion (extracellular to periplasm), encoded by phoE or ompF or ompN or ompC.
- Thymidine C10H14N2O5 [extracellular space] ⇌ Thymidine C10H14N2O5 [periplasm]. Thymidine transport via diffusion (extracellular to periplasm), encoded by phoE or ompF or ompN or ompC.
- L-Tryptophan [extracellular space] ⇌ L-Tryptophan [periplasm]. L-tryptophan transport via diffusion (extracellular to periplasm), encoded by phoE or ompF or ompN or ompC.
- Thiosulfate [extracellular space] ⇌ Thiosulfate [periplasm]. Thiosulfate transport via diffusion (extracellular to periplasm), encoded by phoE or ompF or ompN or ompC.
- Tetracycline [extracellular space] ⇌ Tetracycline [periplasm]. Tetracycline transport via diffusion (extracellular to periplasm), encoded by phoE or ompF or ompN or ompC.
- Tyramine [extracellular space] ⇌ Tyramine [periplasm]. Tyramine transport via diffusion (extracellular to periplasm), encoded by phoE or ompF or ompN or ompC.
- Phosphotyrosine [extracellular space] ⇌ Phosphotyrosine [periplasm]. Phopho-L-tyrosine transport via diffusion (extracellular to periplasm), encoded by phoE or ompF or ompN or ompC.
- L-Tyrosine [extracellular space] ⇌ L-Tyrosine [periplasm]. L-tyrosine transport via diffusion (extracellular to periplasm), encoded by phoE or ompF or ompN or ompC.
- Tungstate [extracellular space] ⇌ Tungstate [periplasm]. Tungstate transport via diffusion (extracellular to periplasm), encoded by phoE or ompF or ompN or ompC.
- UDP-N-acetyl-D-glucosamine [extracellular space] ⇌ UDP-N-acetyl-D-glucosamine [periplasm]. UDP-N-acetyl-D-glucosamine transport via diffusion (extracellular to periplasm), encoded by phoE or ompF or ompN or ompC.
- L-Valine [extracellular space] ⇌ L-Valine [periplasm]. L-valine transport via diffusion (extracellular to periplasm), encoded by phoE or ompF or ompN or ompC.
- UDP-N-acetyl-D-galactosamine [extracellular space] ⇌ UDP-N-acetyl-D-galactosamine [periplasm]. UDP-N-acetyl-D-galactosamine transport via diffusion (extracellular to periplasm), encoded by phoE or ompF or ompN or ompC.
- UDPgalactose [extracellular space] ⇌ UDPgalactose [periplasm]. UDPgalactose transport via diffusion (extracellular to periplasm), encoded by phoE or ompF or ompN or ompC.
- Xanthine [extracellular space] ⇌ Xanthine [periplasm]. Xanthine transport via diffusion (extracellular to periplasm), encoded by phoE or ompF or ompN or ompC.
- Xanthosine 5'-phosphate [extracellular space] ⇌ Xanthosine 5'-phosphate [periplasm]. XMP transport via diffusion (extracellular to periplasm), encoded by phoE or ompF or ompN or ompC.
- Xanthosine [extracellular space] ⇌ Xanthosine [periplasm]. Xanthosine transport via diffusion (extracellular to periplasm), encoded by phoE or ompF or ompN or ompC.
- D-Ribose [extracellular space] ⇌ D-Ribose [periplasm]. Ribose transport via diffusion (extracellular to periplasm), encoded by phoE or ompF or ompN or ompC.
- UDP-D-glucuronate [extracellular space] ⇌ UDP-D-glucuronate [periplasm]. UDP-D-glucuronate transport via diffusion (extracellular to periplasm), encoded by phoE or ompF or ompN or ompC.
- L-Xylulose [extracellular space] ⇌ L-Xylulose [periplasm]. L-xylulose transport via diffusion (extracellular to periplasm), encoded by phoE or ompF or ompN or ompC.
- UDPglucose [extracellular space] ⇌ UDPglucose [periplasm]. UDPglucose transport via diffusion (extracellular to periplasm), encoded by phoE or ompF or ompN or ompC.
- D-Xylose [extracellular space] ⇌ D-Xylose [periplasm]. D-xylose transport via diffusion (extracellular to periplasm), encoded by phoE or ompF or ompN or ompC.
- Zinc [extracellular space] ⇌ Zinc [periplasm]. Zinc (Zn+2) transport via diffusion (extracellular to periplasm), encoded by phoE or ompF or ompN or ompC.
- L-Rhamnose [extracellular space] ⇌ L-Rhamnose [periplasm]. L-rhamnose transport via diffusion (extracellular to periplasm), encoded by phoE or ompF or ompN or ompC.
- UMP C9H11N2O9P [extracellular space] ⇌ UMP C9H11N2O9P [periplasm]. UMP transport via diffusion (extracellular to periplasm), encoded by phoE or ompF or ompN or ompC.
- Uracil [extracellular space] ⇌ Uracil [periplasm]. Uracil transport via diffusion (extracellular to periplasm), encoded by phoE or ompF or ompN or ompC.
- Urea CH4N2O [extracellular space] ⇌ Urea CH4N2O [periplasm]. Urea transport via diffusion (extracellular to periplasm), encoded by phoE or ompF or ompN or ompC.